Path2Models BMID000000140404: Arachidonic acid metabolism
Organism: Rattus norvegicus
36 reactions and 86 genes.
The model assigns no subsystems; reactions are grouped by the KEGG pathway of their KEGG reaction, so a group may be only a fragment of its pathway. Arrows are two-way because the pipeline did not curate directions.

1. 5,6-EET hydrolase (MNXR42563_i), EC 3.3.2.10
   H2O + 5,6-EET <=> 5,6-DHET  (intracellular)
   Genes: Ephx2

2. 8,9-EET hydrolase (MNXR42562_i), EC 3.3.2.10
   H2O + 8,9-EET <=> 8,9-DHET  (intracellular)
   Genes: Ephx2

3. 11,12-EET hydrolase (MNXR42561_i), EC 3.3.2.10
   H2O + 11,12-EET <=> 11,12-DHET  (intracellular)
   Genes: Ephx2

4. 14,15-EET hydrolase (MNXR42560_i), EC 3.3.2.10
   H2O + 14,15-EET <=> 14,15-DHET  (intracellular)
   Genes: Ephx2

5. arachidonate:oxygen 5-oxidoreductase (MNXR678_i), EC 1.13.11.12, 1.13.11.34
   H2O + leukotriene A4(1-) <=> 5(S)-HPTE  (intracellular)
   Genes: Alox5

6. Glutathione: 5-HPETE oxidoreductase (MNXR60350_i), EC 1.11.1.9
   2 glutathione + 5(S)-HPTE <=> glutathione disulfide(2-) + H2O + 5-hydroxy-6E,8Z,11Z,14Z-icosatetraenoate  (intracellular)
   Genes: Gpx5 or Gpx1 or Gpx6 or Gpx2 or Gpx8 or Gpx7 or Gpx3

7. Glutathione: 15-HPETE oxidoreductase (MNXR17089_i), EC 1.11.1.9
   15(S)-HPETE(1-) + 2 glutathione <=> glutathione disulfide(2-) + H2O + 15(S)-HETE(1-)  (intracellular)
   Genes: Gpx5 or Gpx1 or Gpx6 or Gpx2 or Gpx8 or Gpx7 or Gpx3

8. Arachidonate:oxygen 5-oxidoreductase (MNXR677_i), EC 1.13.11.12, 1.13.11.34
   arachidonate + dioxygen <=> 5(S)-HPTE  (intracellular)
   Genes: Alox5

9. (7E,9E,11Z,14Z)-(5S,6S)-5,6-Epoxyicosa-7,9,11,14-tetraenoate hydrolase (MNXR3340_i), EC 3.3.2.6
   H2O + leukotriene A4(1-) <=> leukotriene B4(1-)  (intracellular)
   Genes: Lta4h

10. (6Z,8E,10E,14Z)-(5S,12R)-5,12-Dihydroxyicosa-6,8,10,14-tetraenoate,NADPH:oxygen oxidoreductase (20-hydroxylating) (MNXR4050_i), EC 1.14.13.30
   H(+) + dioxygen + NADPH + leukotriene B4(1-) <=> 20-hydroxy-leukotriene B4(1-) + H2O + NADP(+)  (intracellular)
   Genes: Cyp4f6 or Cyp4f4 or Cyp4f5 or Cyp4f18 or Cyp4f39 or Cyp4f17 or Cyp4f40 or Cyp4f1

11. R07052 (MNXR60355_i), EC 1.14.14.1
   H2O + NADP(+) + 5,6-EET <=> H(+) + arachidonate + dioxygen + NADPH  (intracellular)
   Genes: 100909962 or Cyp2c22 or Cyp2c13 or Cyp2b1 or Cyp2c12 or Cyp2b3 or Cyp2b21 or Cyp2c11 or Cyp2b12 or Cyp2c7 or Cyp2c6 or Cyp2j10 or Cyp2j3 or Cyp2b2 or Cyp2c24 or Cyp2j16 or Cyp2j4 or Cyp2c23

12. R07051 (MNXR60354_i), EC 1.14.14.1
   H2O + NADP(+) + 8,9-EET <=> H(+) + arachidonate + dioxygen + NADPH  (intracellular)
   Genes: 100909962 or Cyp2c22 or Cyp2c13 or Cyp2b1 or Cyp2c12 or Cyp2b3 or Cyp2b21 or Cyp2c11 or Cyp2b12 or Cyp2c7 or Cyp2c6 or Cyp2j10 or Cyp2j3 or Cyp2b2 or Cyp2c24 or Cyp2j16 or Cyp2j4 or Cyp2c23

13. R07050 (MNXR60353_i), EC 1.14.14.1
   H2O + NADP(+) + 11,12-EET <=> H(+) + arachidonate + dioxygen + NADPH  (intracellular)
   Genes: 100909962 or Cyp2c22 or Cyp2c13 or Cyp2b1 or Cyp4a2 or Cyp2c12 or Cyp4a8 or Cyp2b3 or Cyp2b21 or Cyp2c11 or Cyp2b12 or Cyp2c7 or Cyp2c6 or Cyp4a3 or Cyp2j10 or Cyp2j3 or Cyp2b2 or Cyp2c24 or Cyp2j16 or Cyp4a1 or Cyp2j4 or Cyp2c23

14. R07048 (MNXR60352_i), EC 1.14.14.1
   H2O + NADP(+) + 14,15-EET <=> H(+) + arachidonate + dioxygen + NADPH  (intracellular)
   Genes: 100909962 or Cyp2c22 or Cyp2c13 or Cyp2b1 or Cyp2c12 or Cyp2b3 or Cyp2b21 or Cyp2c11 or Cyp2b12 or Cyp2c7 or Cyp2c6 or Cyp2j10 or Cyp2j3 or Cyp2b2 or Cyp2c24 or Cyp2j16 or Cyp2j4 or Cyp2c23

15. R07054 (MNXR60357_i), EC 1.14.14.1
   H2O + NADP(+) + 16(R)-HETE <=> H(+) + arachidonate + dioxygen + NADPH  (intracellular)
   Genes: Cyp2c22 or Cyp2c13 or Cyp2c12 or Cyp2c11 or Cyp2c7 or Cyp2c6 or Cyp2c24 or Cyp2c23

16. Arachidonate:oxygen 8-oxidoreductase (MNXR60356_i), EC 1.13.11.-, 1.13.11.40
   arachidonate + dioxygen <=> (5Z,9E,11Z,14Z)-(8R)-8-hydroperoxyicosa-5,9,11,14-tetraenoate  (intracellular)
   Genes: Alox15b

17. Arachidonate: oxygen 12-oxidoreductase (MNXR42514_i), EC 1.13.11.-, 1.13.11.31
   arachidonate + dioxygen <=> 12(R)-HPETE  (intracellular)
   Genes: Alox12b

18. Arachidonic acid:oxygen 1-oxidoreductase (MNXR58081_i), EC 1.14.13.30, 1.14.15.3
   H2O + NADP(+) + 20-HETE <=> H(+) + arachidonate + dioxygen + NADPH  (intracellular)
   Genes: Cyp2u1 or Cyp4f6 or Cyp4f4 or Cyp4f5 or Cyp4f18 or Cyp4f39 or Cyp4f17 or Cyp4f40 or Cyp4f1 or Cyp4a2 or Cyp4a8 or Cyp4a3 or Cyp4a1

19. R07046 (MNXR60351_i), EC 1.14.14.1
   H2O + NADP(+) + 19(S)-HETE <=> H(+) + arachidonate + dioxygen + NADPH  (intracellular)
   Genes: Cyp2u1 or Cyp2e1 or Cyp2j10 or Cyp2j3 or Cyp2j16 or Cyp2j4

20. arachidonate:oxygen 12-oxidoreductase (MNXR7402_i), EC 1.13.11.31
   arachidonate + dioxygen <=> 12(S)-HPETE(1-)  (intracellular)
   Genes: Alox12 or Alox12e

21. Arachidonate:oxygen 15-oxidoreductase (MNXR676_i), EC 1.13.11.33
   arachidonate + dioxygen <=> 15(S)-HPETE(1-)  (intracellular)
   Genes: Alox15b or Alox15

22. R07042 (MNXR42517_i), EC 1.14.14.1
   15(S)-HPETE(1-) <=> 15H-11,12-EETA  (intracellular)
   Genes: Cyp2c22 or Cyp2c13 or Cyp2c12 or Cyp2c11 or Cyp2c7 or Cyp2c6 or Cyp2j10 or Cyp2j3 or Cyp2c24 or Cyp2j16 or Cyp2j4 or Cyp2c23

23. R07044 (MNXR42519_i), EC 1.14.14.1
   H2O + 15H-11,12-EETA <=> 11,12,15-THETA  (intracellular)
   Genes: Cyp2j10 or Cyp2j3 or Cyp2j16 or Cyp2j4

24. R07043 (MNXR42518_i), EC 1.14.14.1
   15(S)-HPETE(1-) <=> 11H-14,15-EETA  (intracellular)
   Genes: Cyp2c22 or Cyp2c13 or Cyp2c12 or Cyp2c11 or Cyp2c7 or Cyp2c6 or Cyp2j10 or Cyp2j3 or Cyp2c24 or Cyp2j16 or Cyp2j4 or Cyp2c23

25. R07045 (MNXR42520_i), EC 1.14.14.1
   H2O + 11H-14,15-EETA <=> 11,14,15-THETA  (intracellular)
   Genes: Cyp2j10 or Cyp2j3 or Cyp2j16 or Cyp2j4

26. Phosphatidylcholine 2-acylhydrolase (MNXR48431_i), EC 3.1.1.4
   arachidonate + 1-acylglycerophosphocholine <=> a 1,2-diacyl-sn-glycero-3-phosphocholine + H2O  (intracellular)
   Genes: Plb1 or Pla2g4a or Plaat3 or Pla2g3 or Pla2g5 or Pla2g10 or Pla2g2c or Pla2g1b or Pla2g4e or Pla2g2a or Pla2g2d or Pla2g4b or Pla2g6 or Pla2g12a or Pla2g12b or Pla2g2f or Pla2g4c or 691813 or Pla2g4d or Pla2g4f

27. Arachidonate:oxygen oxidoreductase (MNXR40457_i), EC 1.14.99.1, 5.3.99.2
   arachidonate + 2 dioxygen <=> PGG2  (intracellular)
   Genes: Ptgs1 or Ptgs2

28. reduced acceptor:prostaglandin G2 oxidoreductase (MNXR56138_i), EC 1.14.99.1
   H2O + prostaglandin H2(1-) + an oxidized electron acceptor <=> AH2 + PGG2  (intracellular)
   Genes: Ptgs1 or Ptgs2

29. (5Z,13E)-(15S)-9alpha,11alpha,15-trihydroxyprosta-5,13-dienoate:NADP+ 9-oxidoreductase (MNXR1071_i), EC 1.1.1.184, 1.1.1.189
   H(+) + NADPH + prostaglandin E2 <=> prostaglandin F2alpha(1-) + NADP(+)  (intracellular)
   Genes: Cbr1 or Cbr3 or Cbr2

30. thioredoxin:(5Z,9alpha,11alpha,13E,15S)-9,11-epidioxy-15-hydroxy-prosta-5,13-dienoate oxidoreductase (MNXR9240_i), EC 1.11.1.20
   thioredoxin + prostaglandin H2(1-) <=> prostaglandin F2alpha(1-) + thioredoxin disulfide  (intracellular)
   Genes: Prxl2b

31. (7E,9E,11Z,14Z)-(5S,6S)-5,6-Epoxyicosa-7,9,11,14-tetraenoate:glutathione leukotriene-transferase (epoxide-ring-opening) (MNXR3342_i), EC 4.4.1.20
   leukotriene A4(1-) + glutathione <=> leukotriene C4  (intracellular)
   Genes: Ltc4s

32. (5-Glutamyl)-peptide:amino-acid 5-glutamyltransferase (MNXR59551_i), EC 2.3.2.2
   H(+) + an L-amino acid + leukotriene C4 <=> 5-L-glutamyl amino acid + leukotriene D4  (intracellular)
   Genes: Ggt1 or Ggt7 or Ggt5 or Ggt6

33. (5Z,13E)-(15S)-9alpha,11alpha-Epidioxy-15-hydroxyprosta-5,13- dienoate 6-isomerase (MNXR4188_i), EC 5.3.99.4
   prostaglandin I2(1-) <=> prostaglandin H2(1-)  (intracellular)
   Genes: Ptgis

34. (5Z,13E)-(15S)-9alpha,11alpha-epidioxy-15-hydroxyprosta-5,13- dienoate E-isomerase (MNXR4186_i), EC 5.3.99.3
   prostaglandin H2(1-) <=> prostaglandin E2  (intracellular)
   Genes: Ptges2 or Ptges3 or Ptges3l1 or Ptges

35. (5Z,13E)-(15S)-9alpha,11alpha-Epidioxy-15-hydroxyprosta-5,13-thromboxane-A2-isomerase (MNXR5165_i), EC 5.3.99.5
   prostaglandin H2(1-) <=> thromboxane A2(1-)  (intracellular)
   Genes: Tbxas1

36. (5Z,13E)-(15S)-9alpha,11alpha-Epidioxy-15-hydroxyprosta-5,13- dienoate D-isomerase (MNXR4185_i), EC 5.3.99.2
   prostaglandin H2(1-) <=> prostaglandin D2(1-)  (intracellular)
   Genes: Ptgds or Hpgds